Nitrogen cycle - Campylobacter blaseri
KEGG pathway cbla01310
Organism: Campylobacter blaseri (Prokaryotes > Bacteria > Campylobacterota > Campylobacter)
Derived from the reference map by orthology, which does not show that the pathway is active here.
Class: Pathway map

This map is essentially the same as map00910 Nitrogen metabolism, but an emphasis here is how chemical compounds are transformed as a biogeochemical cycle and how different microorganisms are involved in specific transformation processes represented by KEGG module M numbers. They include: nitrogen fixation of converting atmospheric nitrogen to ammonia by diazotrophs, such as Rhizobium and Klebsiella, nitrification or oxidation of ammonia to nitrite and nitrate by denitrifying bacteria, such as Nitrosospira, denitrification or reduction of nitrate ultimately to molecular nitrogen by denitrifying bacteria, such as Pseudomonas, dissimilatory nitrate reduction from nitrate to ammonia by many bacteria including Enterobacteria, and annamox or anaerobic ammonium oxidation for conversion of nitrite and ammonium ion directly to molecular nitrogen by certain Planctomycetota. In the nitrogen cycle, eukaryotes are involved only in the energy-consuming assimilatory nitrate reduction. More details of organism groups responsible for each transformation step can be viewed from Taxonomy mapping.

## Dissimilatory nitrate reduction, nitrate => ammonia (module M00530, partly present)
1) Nitrate => Nitrite. Nitrite + Acceptor + H2O <=> Nitrate + Reduced acceptor (R00798, EC 1.7.99.-). Catalysed by nitrate reductase (cytochrome): napA (CBLAS_0393); nitrate reductase (cytochrome), electron transfer subunit: napB (CBLAS_0396). Alternatively: 2 Ferrocytochrome + Nitrate <=> 2 Ferricytochrome + Nitrite + H2O (R03071, EC 1.9.6.1). Catalysed by nitrate reductase (cytochrome): napA.
2) Nitrite => Ammonia. Reaction R00787 or R05712. No gene is listed for this step.

## Further reactions
Hydroxylamine => Nitrite. Hydroxylamine + H2O + 4 Ferricytochrome c <=> Nitrite + 4 Ferrocytochrome c + 5 H+ (R10164, EC 1.7.2.6). Catalysed by hydroxylamine dehydrogenase: CBLAS_1476.
